De Novo Triacylglycerol Biosynthesis TG(19:0/21:0/a-25:0) (SMP0033417, PW034319)

Organism: Homo sapiens
Category: Metabolite Pathway / Metabolic

Reactions:
1. NADH + Dihydroxyacetone phosphate + Hydrogen Ion => NAD + Glycerol 3-phosphate; enzyme: Glycerol-3-phosphate dehydrogenase [NAD(+)], cytoplasmic (GPD1)
2. Nonadecanoyl-CoA + Glycerol 3-phosphate => Coenzyme A + LPA(19:0/0:0); enzyme: Glycerol-3-phosphate acyltransferase 1, mitochondrial (GPAM)
3. Heneicosanoyl-CoA + LPA(19:0/0:0) => Coenzyme A + PA(19:0/21:0); enzyme: 1-acyl-sn-glycerol-3-phosphate acyltransferase alpha (AGPAT1)
4. Water + PA(19:0/21:0) => DG(19:0/21:0/0:0) + Phosphate; enzyme: Phosphatidate phosphatase LPIN1 (LPIN1)
5. DG(19:0/21:0/0:0) + Anteisopentacosanoyl-CoA => Coenzyme A + TG(19:0/21:0/a-25:0); enzyme: Diacylglycerol O-acyltransferase 1 (DGAT1)

Linked pathways:
Glycolysis via Dihydroxyacetone phosphate

Proteins:
Glycerol-3-phosphate acyltransferase 1, mitochondrial (GPAM, Q9HCL2); Glycerol-3-phosphate dehydrogenase [NAD(+)], cytoplasmic (GPD1, P21695); 1-acyl-sn-glycerol-3-phosphate acyltransferase alpha (AGPAT1, Q99943); Diacylglycerol O-acyltransferase 1 (DGAT1, O75907); Phosphatidate phosphatase LPIN1 (LPIN1, Q14693)

Metabolites:
Anteisopentacosanoyl-CoA; Coenzyme A; DG(19:0/21:0/0:0); Dihydroxyacetone phosphate; Glycerol 3-phosphate; Heneicosanoyl-CoA; Hydrogen Ion; LPA(19:0/0:0); NAD; NADH; Nonadecanoyl-CoA; PA(19:0/21:0); Phosphate; TG(19:0/21:0/a-25:0); Water

Description:
A triglyceride (TG, triacylglycerol, TAG, or triacylglyceride) is an ester derived from glycerol and three fatty acids. Triglycerides are the main constituents of body fat in humans and other animals, as well as vegetable fat. They are also present in the blood to enable the bidirectional transference of adipose fat and blood glucose from the liver, and are a major component of human skin oils. (Wikipedia) De novo biosynthesis of triglycerides is also known as the phosphatidic acid pathway, and it is mainly associated with the liver and adipose tissue. All membrane-localized enzymes are coloured dark green in the image. First, dihydroxyacetone phosphate (or glycerone phosphate) from glycolysis is used by the cytosolic enzyme glycerol-3-phosphate dehydrogenase [NAD(+)] to synthesize sn-glycerol 3-phosphate. Second, the mitochondrial outer membrane enzyme glycerol-3-phosphate acyltransferase esterifies an acyl-group to the sn-1 position of sn-glycerol 3-phosphate to form 1-acyl-sn-glycerol 3-phosphate (lysophosphatidic acid or LPA). The next three steps are localized to the endoplasmic reticulum membrane. The enzyme 1-acyl-sn-glycerol-3-phosphate acyltransferase converts LPA into phosphatidic acid (1,2-diacyl-sn-glycerol 3-phosphate) by esterifying an acyl-group to the sn-2 position of the glycerol backbone. Next, magnesium-dependent phosphatidate phosphatase catalyzes the conversion of phosphatidic acid into diacylglycerol. Last, the enzyme diacylglycerol O-acyltransferase synthesizes triacylglycerol from diacylglycerol and a fatty acyl-CoA.

References:
PMID 18238778, PMID 21873652, PMID 16214399, PMID 8944226, PMID 24549054, PMID 7772607, PMID 14702039, PMID 17974005